# Glycerolipid metabolism - Vibrio sp. J383
KEGG pathway viz00561
Organism: Vibrio sp. J383 (Prokaryotes > Bacteria > other Gammaproteobacteria > Vibrio)
The steps and any description are KEGG's general ones. This genome's genes are matched to them by orthology.
Only part of this genome's gene assignments is listed here.
Class: Metabolism > Lipid metabolism

Reactions:
  sn-Glycerol 3-phosphate => 1-Acyl-sn-glycerol 3-phosphate. sn-Glycerol 3-phosphate + Acyl-CoA <=> 1-Acyl-sn-glycerol 3-phosphate + CoA (R00851, EC 2.3.1.15). Catalysed by glycerol-3-phosphate O-acyltransferase: plsB (M4S28_00610).
  Glycerol => sn-Glycerol 3-phosphate. ATP + Glycerol <=> ADP + sn-Glycerol 3-phosphate (R00847, EC 2.7.1.30). Catalysed by glycerol kinase: glpK (M4S28_19460).
  Acyl-[acyl-carrier protein] => Acyl phosphate. Acyl-[acyl-carrier protein] + Orthophosphate <=> Acyl phosphate + Acyl-carrier protein (R12240, EC 2.3.1.274). Catalysed by phosphate acyltransferase: plsX (M4S28_12290).
